One subsystem of Gut microbiome atlas model msp_0581, a genome-scale metabolic model of Firmicutes bacterium CAG:212 / [Clostridium] sp. 2789STDY5834871 (metagenomic species pangenome msp_0581): 20 reactions.
The model file names no subsystems; reactions are grouped by the subsystem or pathway that their identifiers have in BiGG, VMH, KEGG or MetaCyc, so a group may be only a fragment of its pathway.

- UDP-glucose <=> UDP-galactose in the cytosol. UDPglucose 4-epimerase (EC 5.1.3.2), no gene assigned.
- UDP-galactose <=> UDP-D-galacto-1,4-furanose in the cytosol. UDP-D-galactopyranose furanomutase (EC 5.4.99.9), no gene assigned.
- UDP-glucose + D-Galactose 1-phosphate <=> UDP-galactose + Glucose-1-phosphate in the cytosol. UDPglucose:alpha-D-galactose-1-phosphate uridylyltransferase (EC 2.7.7.12), no gene assigned.
- H2O + Galactosylglycerol => Glycerol + Galactose in the cytosol. Galactosylglycerol galactohydrolase (EC 3.2.1.22), no gene assigned.
- ATP + Galactose => ADP + D-Galactose 1-phosphate in the cytosol. ATP:D-galactose 1-phosphotransferase (EC 2.7.1.6), no gene assigned.
- H2O + Galactinol => Galactose + L-Inositol in the cytosol. 1-alpha-D-Galactosyl-myo-inositol galactohydrolase (EC 3.2.1.22), no gene assigned.
- H2O + Epimelibiose => Galactose + D-Mannose in the cytosol. Epimelibiose galactohydrolase (EC 3.2.1.22), no gene assigned.
- H2O + Melibiitol => Galactose + Sorbitol in the cytosol. Melibiitol galactohydrolase (EC 3.2.1.22), no gene assigned.
- D-Galactonate => H2O + 2-Dehydro-3-deoxy-D-galactonate in the cytosol. D-Galactonate hydro-lyase (EC 4.2.1.6), no gene assigned.
- ATP + D-Tagatose 6-phosphate => ADP + D-Tagatose 1,6-biphosphate in the cytosol. ATP:D-tagatose-6-phosphate 1-phosphotransferase (EC 2.7.1.11, 2.7.1.144, 2.7.1.145, 2.7.1.56), no gene assigned.
- ITP + D-Tagatose 6-phosphate <=> IDP + D-Tagatose 1,6-biphosphate in the cytosol. ITP:D-Tagatose 6-phosphate 1-phosphotransferase (EC 2.7.1.11), no gene assigned.
- CTP + D-Tagatose 6-phosphate => CDP + D-Tagatose 1,6-biphosphate in the cytosol. CTP:D-Tagatose 6-phosphate 1-phosphotransferase (EC 2.7.1.11), no gene assigned.
- UTP + D-Tagatose 6-phosphate => UDP + D-Tagatose 1,6-biphosphate in the cytosol. UTP:D-Tagatose 6-phosphate 1-phosphotransferase (EC 2.7.1.11), no gene assigned.
- H2O + Stachyose => Galactose + Melitose in the cytosol. a-galactosidase (stachyose) (EC 3.2.1.22), no gene assigned.
- H2O + Melitose => Sucrose + Galactose in the cytosol. Raffinose galactohydrolase (EC 3.2.1.22), no gene assigned.
- H2O + Sucrose => D-Glucose + D-Fructose in the cytosol. alpha-D-Glucoside glucohydrolase (EC 3.2.1.20, 3.2.1.26, 3.2.1.48), no gene assigned.
- H2O + Melitose => D-Fructose + Melibiose in the cytosol. Raffinose fructohydrolase (EC 3.2.1.26), no gene assigned.
- H2O + Melibiose => D-Glucose + Galactose in the cytosol. alpha-D-Glucoside glucohydrolase (EC 3.2.1.20, 3.2.1.22), no gene assigned.
- H2O + Stachyose => D-Fructose + Manninotriose in the cytosol. Stachyose fructohydrolase (EC 3.2.1.26), no gene assigned.
- H2O + Manninotriose => Galactose + Melibiose in the cytosol. rxn03838 (EC 3.2.1.22), no gene assigned.

Subsystem: Galactose metabolism